Pathway: Metabolic pathways - Bradysia coprophila (part 11 of 11)
KEGG pathway bcoo01100
Organism: Bradysia coprophila (Eukaryotes > Animals > Insects > Diptera)
Derived from the reference map by orthology, which does not show that the pathway is active here.

## Further reactions
  (2S,3S)-3-Hydroxy-2-methylbutanoyl-CoA <=> 2-Methylbut-2-enoyl-CoA. (2S,3S)-3-Hydroxy-2-methylbutanoyl-CoA <=> 2-Methylbut-2-enoyl-CoA + H2O (R04204, EC 4.2.1.17). Catalysed by enoyl-CoA hydratase: Echs1; enoyl-CoA hydratase / long-chain 3-hydroxyacyl-CoA dehydrogenase: Mtpalpha.
  2-Methylbut-2-enoyl-CoA <=> (S)-2-Methylbutanoyl-CoA. (S)-2-Methylbutanoyl-CoA + Acceptor <=> 2-Methylbut-2-enoyl-CoA + Reduced acceptor (R03172, EC 1.3.8.1, 1.3.8.5, 1.3.8.7). Catalysed by butyryl-CoA dehydrogenase: Arc42, 119081966; acyl-CoA dehydrogenase: 119071033, 119071034, 119080183, 119080187, 119080460; short-chain 2-methylacyl-CoA dehydrogenase: 119068617.
  2-Aminoethylphosphonate <=> CMP-2-aminoethylphosphonate. CTP + 2-Aminoethylphosphonate <=> Diphosphate + CMP-2-aminoethylphosphonate (R04247, EC 2.7.7.14). Catalysed by ethanolamine-phosphate cytidylyltransferase: Pect.
  CMP-2-aminoethylphosphonate <=> Diacylglyceryl-2-aminoethylphosphonate. CMP-2-aminoethylphosphonate + 1,2-Diacyl-sn-glycerol <=> CMP + Diacylglyceryl-2-aminoethylphosphonate (R04920, EC 2.7.8.1). Catalysed by ethanolaminephosphotransferase: 119072789, bbc, 119085917, 119085995.
  O-1-Alk-1-enyl-2-acyl-sn-glycero-3-phosphoethanolamine <=> 1-Alkyl-2-acylglycerophosphoethanolamine. 1-Alkyl-2-acylglycerophosphoethanolamine + 2 Ferrocytochrome b5 + Oxygen + 2 H+ <=> O-1-Alk-1-enyl-2-acyl-sn-glycero-3-phosphoethanolamine + 2 Ferricytochrome b5 + 2 H2O (R04571, EC 1.14.19.77). Catalysed by plasmanylethanolamine desaturase: Kua (119085841).
  O-1-Alk-1-enyl-2-acyl-sn-glycero-3-phosphoethanolamine <=> 1-Alkenyl-2-acylglycerol. O-1-Alk-1-enyl-2-acyl-sn-glycero-3-phosphoethanolamine + CMP <=> 1-Alkenyl-2-acylglycerol + CDP-ethanolamine (R07384, EC 2.7.8.1). Catalysed by ethanolaminephosphotransferase: 119072789, bbc, 119085917, 119085995.
  O-1-Alk-1-enyl-2-acyl-sn-glycero-3-phosphoethanolamine <=> 2-Acyl-1-(1-alkenyl)-sn-glycero-3-phosphate. O-1-Alk-1-enyl-2-acyl-sn-glycero-3-phosphoethanolamine + H2O <=> 2-Acyl-1-(1-alkenyl)-sn-glycero-3-phosphate + Ethanolamine (R07385, EC 3.1.4.4). Catalysed by phospholipase D1/2: Pld; phospholipase D3/4: 119068457.
  Phosphatidylinositol-3,4,5-trisphosphate <=> 1-Phosphatidyl-D-myo-inositol 4,5-bisphosphate. Phosphatidylinositol-3,4,5-trisphosphate + H2O <=> 1-Phosphatidyl-D-myo-inositol 4,5-bisphosphate + Orthophosphate (R04513, EC 3.1.3.67). Catalysed by phosphatidylinositol-3,4,5-trisphosphate 3-phosphatase and dual-specificity protein phosphatase PTEN: 119070941.
  Phosphatidylinositol-3,4,5-trisphosphate <=> 1-Phosphatidyl-D-myo-inositol 4,5-bisphosphate. ATP + 1-Phosphatidyl-D-myo-inositol 4,5-bisphosphate <=> ADP + Phosphatidylinositol-3,4,5-trisphosphate (R04545, EC 2.7.1.153). Catalysed by phosphatidylinositol-4,5-bisphosphate 3-kinase catalytic subunit alpha/beta/delta: Pi3K92E (119079340).
  D-Galactosyl-N-acetyl-D-galactosaminyl-(N-acetylneuraminyl)-D-galactosyl-D-glucosylceramide <=> N-Acetyl-D-galactosaminyl-(N-acetylneuraminyl)-D-galactosyl-D-glucosylceramide. D-Galactosyl-N-acetyl-D-galactosaminyl-(N-acetylneuraminyl)-D-galactosyl-D-glucosylceramide + H2O <=> N-Acetyl-D-galactosaminyl-(N-acetylneuraminyl)-D-galactosyl-D-glucosylceramide + D-Galactose (R04633, EC 3.2.1.23). Catalysed by beta-galactosidase: 119066237, 119068138, 119068921, 119070827.
  N-Acetyl-D-galactosaminyl-(N-acetylneuraminyl)-D-galactosyl-D-glucosylceramide <=> GM3. N-Acetyl-D-galactosaminyl-(N-acetylneuraminyl)-D-galactosyl-D-glucosylceramide + H2O <=> GM3 + N-Acetyl-D-galactosamine (R04586, EC 3.2.1.52). Catalysed by hexosaminidase: Hexo2, 119074820, 119077127, Hexo1, 119080878, 119081359, 119081683, 119085894.
  5-Hydroxyindoleacetaldehyde <=> 5-Hydroxyindoleacetate. 5-Hydroxyindoleacetaldehyde + NAD+ + H2O <=> 5-Hydroxyindoleacetate + H+ + NADH (R04903, EC 1.2.1.3). Catalysed by aldehyde dehydrogenase (NAD+): 119069342, 119069345, Aldh, 119082402, 119085058, 119085254; aldehyde dehydrogenase family 7 member A1: Aldh7A1.
  5-Hydroxykynurenamine <=> 4,6-Dihydroxyquinoline. 5-Hydroxykynurenamine + H2O + Oxygen <=> 4,6-Dihydroxyquinoline + Ammonia + Hydrogen peroxide + H2O (R04908, EC 1.4.3.4). Catalysed by monoamine oxidase: shps, 119080331.
  5-Hydroxykynurenamine <=> 5-Hydroxykynurenine. 5-Hydroxykynurenamine + CO2 <=> 5-Hydroxykynurenine (R04909, EC 4.1.1.28). Catalysed by aromatic-L-amino-acid/L-tryptophan decarboxylase: 119072250.
  Se-Methyl-L-selenocysteine <=> Methaneselenol. Se-Methyl-L-selenocysteine + H2O <=> Pyruvate + Ammonia + Methaneselenol (R09366, EC 4.4.1.1, 4.4.1.13). Catalysed by kynurenine---oxoglutarate transaminase / cysteine-S-conjugate beta-lyase / glutamine---phenylpyruvate transaminase: 119076580, Kyat; cystathionine gamma-lyase: Cth, 119078837, 119080466, 119082673, 119083403, 119084238.
  L-Selenocystathionine <=> Selenohomocysteine. L-Selenocystathionine + H2O <=> Selenohomocysteine + Ammonia + Pyruvate (R04941, EC 4.4.1.13). Catalysed by kynurenine---oxoglutarate transaminase / cysteine-S-conjugate beta-lyase / glutamine---phenylpyruvate transaminase: 119076580, Kyat.
  L-Selenomethionine <=> Methaneselenol. L-Selenomethionine + H2O <=> Methaneselenol + Ammonia + 2-Oxobutanoate (R04770, EC 4.4.1.1). Catalysed by cystathionine gamma-lyase: Cth, 119078837, 119080466, 119082673, 119083403, 119084238.
  L-Selenomethionine <=> Selenomethionyl-tRNA(Met). ATP + L-Selenomethionine + tRNA(Met) <=> AMP + Diphosphate + Selenomethionyl-tRNA(Met) (R04773, EC 6.1.1.10). Catalysed by methionyl-tRNA synthetase: MetRS-m (119068028), MetRS (119072513).
  D-Urobilinogen <=> Bilirubin beta-diglucuronide. Bilirubin beta-diglucuronide + 2 H2O + 3 Reduced acceptor <=> D-Urobilinogen + 2 D-Glucuronate + 3 Acceptor (R04979, EC 3.2.1.31). Catalysed by beta-glucuronidase: 119066684, 119066686, 119066687, 119071386.
  GA1 <=> GA2. GA1 + H2O <=> GA2 + D-Galactose (R05112, EC 3.2.1.23). Catalysed by beta-galactosidase: 119066237, 119068138, 119068921, 119070827.
  GA2 <=> Lactosylceramide. GA2 + H2O <=> Lactosylceramide + N-Acetyl-D-galactosamine (R03492, EC 3.2.1.52). Catalysed by hexosaminidase: Hexo2, 119074820, 119077127, Hexo1, 119080878, 119081359, 119081683, 119085894.
  trans-3-Chloroacrylic acid <=> trans-3-Chloroallyl aldehyde. trans-3-Chloroallyl aldehyde + H2O <=> trans-3-Chloroacrylic acid + 2 H+ (R05237, EC 1.2.1.3). Catalysed by aldehyde dehydrogenase (NAD+): 119069342, 119069345, Aldh, 119082402, 119085058, 119085254.
  trans-3-Chloroallyl aldehyde <=> trans-3-Chloro-2-propene-1-ol. trans-3-Chloro-2-propene-1-ol + NAD+ <=> trans-3-Chloroallyl aldehyde + NADH + H+ (R05233, EC 1.1.1.1). Catalysed by S-(hydroxymethyl)glutathione dehydrogenase / alcohol dehydrogenase: Fdh, 119071929, 119084974, 119084975.
  cis-3-Chloroacrylic acid <=> cis-3-Chloroallyl aldehyde. cis-3-Chloroallyl aldehyde + H2O <=> cis-3-Chloroacrylic acid + 2 H+ (R05238, EC 1.2.1.3). Catalysed by aldehyde dehydrogenase (NAD+): 119069342, 119069345, Aldh, 119082402, 119085058, 119085254.
  cis-3-Chloroallyl aldehyde <=> cis-3-Chloro-2-propene-1-ol. cis-3-Chloro-2-propene-1-ol + NAD+ <=> cis-3-Chloroallyl aldehyde + NADH + H+ (R05234, EC 1.1.1.1). Catalysed by S-(hydroxymethyl)glutathione dehydrogenase / alcohol dehydrogenase: Fdh, 119071929, 119084974, 119084975.
  Chloroacetic acid <=> Chloroacetaldehyde. Chloroacetaldehyde + NAD+ + H2O <=> Chloroacetic acid + NADH + H+ (R05286, EC 1.2.1.3). Catalysed by aldehyde dehydrogenase (NAD+): 119069342, 119069345, Aldh, 119082402, 119085058, 119085254.
  Chloroacetic acid <=> Glycolate. Chloroacetic acid + H2O <=> Glycolate + Hydrochloric acid (R05287, EC 3.8.1.2). Catalysed by 2-haloacid dehalogenase: 119069994.
  Reduced riboflavin <=> Riboflavin. Reduced riboflavin + NADP+ <=> Riboflavin + NADPH + H+ (R05707, EC 1.5.1.30). Catalysed by biliverdin reductase / flavin reductase: 119067850.
  1-Phosphatidyl-1D-myo-inositol 3,5-bisphosphate <=> 1-Phosphatidyl-1D-myo-inositol 3-phosphate. ATP + 1-Phosphatidyl-1D-myo-inositol 3-phosphate <=> ADP + 1-Phosphatidyl-1D-myo-inositol 3,5-bisphosphate (R05802, EC 2.7.1.150). Catalysed by 1-phosphatidylinositol-3-phosphate 5-kinase: fab1 (119079455).
  Forssman antigen <=> Globoside. H2O + Forssman antigen <=> N-Acetyl-D-galactosamine + Globoside (R05966, EC 3.2.1.49). Catalysed by alpha-N-acetylgalactosaminidase: 119075334.
  L-Allothreonine <=> Glycine. L-Allothreonine <=> Glycine + Acetaldehyde (R06171, EC 4.1.2.48). Catalysed by threonine aldolase: 119070468.
  11H-14,15-EETA <=> 15(S)-HPETE. 15(S)-HPETE <=> 11H-14,15-EETA (R07043, EC 1.14.14.1). Catalysed by cytochrome P450 family 2 subfamily J: 119083310.
  15(S)-HPETE <=> 15H-11,12-EETA (R07042, EC 1.14.14.1). Catalysed by cytochrome P450 family 2 subfamily J: 119083310.
  15H-11,12-EETA <=> 11,12,15-THETA. 15H-11,12-EETA + H2O <=> 11,12,15-THETA (R07044, EC 1.14.14.1). Catalysed by cytochrome P450 family 2 subfamily J: 119083310.
  11H-14,15-EETA <=> 11,14,15-THETA. 11H-14,15-EETA + H2O <=> 11,14,15-THETA (R07045, EC 1.14.14.1). Catalysed by cytochrome P450 family 2 subfamily J: 119083310.
  19(S)-HETE <=> Arachidonate. Arachidonate + [Reduced NADPH---hemoprotein reductase] + Oxygen <=> 19(S)-HETE + [Oxidized NADPH---hemoprotein reductase] + H2O (R07046, EC 1.14.14.1). Catalysed by cytochrome P450 family 2 subfamily J: 119083310.
  9(10)-EpOME <=> Linoleate. Linoleate + Oxygen + NADPH + H+ <=> 9(10)-EpOME + NADP+ + H2O (R07055, EC 1.14.14.1). Catalysed by cytochrome P450 family 2 subfamily J: 119083310; cytochrome P450 family 3 subfamily A: 119066914, 119067186, 119069853, 119074078, 119074427, 119074939, 119081225, 119082306, 119083480, 119083786, 119084267, 119085713.
  12(13)-EpOME <=> Linoleate. Linoleate + Oxygen + NADPH + H+ <=> 12(13)-EpOME + NADP+ + H2O (R07056, EC 1.14.14.1). Catalysed by cytochrome P450 family 2 subfamily J: 119083310; cytochrome P450 family 3 subfamily A: 119066914, 119067186, 119069853, 119074078, 119074427, 119074939, 119081225, 119082306, 119083480, 119083786, 119084267, 119085713.
  1-(1-Alkenyl)-sn-glycero-3-phosphoethanolamine <=> O-1-Alk-1-enyl-2-acyl-sn-glycero-3-phosphoethanolamine. O-1-Alk-1-enyl-2-acyl-sn-glycero-3-phosphoethanolamine + H2O <=> 1-(1-Alkenyl)-sn-glycero-3-phosphoethanolamine + Carboxylate (R07379, EC 3.1.1.4). Catalysed by secretory phospholipase A2: GIIIspla2, GXIVsPLA2; calcium-independent phospholipase A2: iPLA2-VIA; HRAS-like suppressor 3: 119071653, 119081217.
  1-(1-Alkenyl)-sn-glycero-3-phosphoethanolamine <=> 1-(1-Alkenyl)-sn-glycero-3-phosphate. 1-(1-Alkenyl)-sn-glycero-3-phosphoethanolamine + H2O <=> 1-(1-Alkenyl)-sn-glycero-3-phosphate + Ethanolamine (R07388, EC 3.1.4.39). Catalysed by lysophospholipase D: 119081347.
  9-cis-Retinol <=> 9-cis-Retinal. 9-cis-Retinol + NADP+ <=> 9-cis-Retinal + NADPH + H+ (R08383, EC 1.1.1.-). Catalysed by retinol dehydrogenase 12: 119066777, 119068991, 119074892, 119078536, 119084568.
  N-Acetyl-D-galactosamine <=> N-Acetyl-alpha-D-galactosamine 1-phosphate. N-Acetyl-D-galactosamine + ATP <=> N-Acetyl-alpha-D-galactosamine 1-phosphate + ADP (R08967, EC 2.7.1.157). Catalysed by N-acetylgalactosamine kinase: Galk (119080722).
  Prostaglandin F2alpha <=> Prostaglandin H2. Thioredoxin + Prostaglandin H2 <=> Thioredoxin disulfide + Prostaglandin F2alpha (R09506, EC 1.11.1.20). Catalysed by prostamide/prostaglandin F2alpha synthase: 119070364.
  FADH2 <=> FAD. FAD + NADPH + H+ <=> FADH2 + NADP+ (R09520, EC 1.5.1.30). Catalysed by biliverdin reductase / flavin reductase: 119067850.
  Phosphatidylinositol-3,4,5-trisphosphate <=> 1-Phosphatidyl-1D-myo-inositol 3,4-bisphosphate. Phosphatidylinositol-3,4,5-trisphosphate + H2O <=> 1-Phosphatidyl-1D-myo-inositol 3,4-bisphosphate + Orthophosphate (R09827, EC 3.1.3.36). Catalysed by inositol polyphosphate 5-phosphatase INPP5B/F: 119079469, 119079470; inositol polyphosphate 5-phosphatase INPP5E: INPP5E; synaptojanin: Synj.
  Leukotriene C4 <=> Leukotriene D4. Leukotriene C4 + H2O <=> Leukotriene D4 + L-Glutamate (R09875, EC 3.4.19.14). Catalysed by gamma-glutamyltranspeptidase / glutathione hydrolase / leukotriene-C4 hydrolase: 119069912, 119069913, 119077957, 119080422, 119084180.
  2,3-Epoxymenaquinone <=> Menaquinol. 2,3-Epoxymenaquinone + Gla protein + H2O <=> Menaquinol + Gla protein precursor + CO2 + Oxygen (R09991, EC 4.1.1.90). Catalysed by vitamin K-dependent gamma-carboxylase: GC.
  2,3-Epoxymenaquinone <=> Menaquinone. 2,3-Epoxymenaquinone + Dithiothreitol <=> Menaquinone + Oxidized dithiothreitol + H2O (R09992, EC 1.17.4.4). Catalysed by vitamin-K-epoxide reductase (warfarin-sensitive): Vkor.
  Very-long-chain (3R)-3-hydroxyacyl-CoA <=> Very-long-chain 3-oxoacyl-CoA. Very-long-chain (3R)-3-hydroxyacyl-CoA + NADP+ <=> Very-long-chain 3-oxoacyl-CoA + NADPH + H+ (R10826, EC 1.1.1.330). Catalysed by 17beta-estradiol 17-dehydrogenase / very-long-chain 3-oxoacyl-CoA reductase: 119067540, spidey, 119069149, 119069150, 119072518, 119078942, 119082828.
  Very-long-chain (3R)-3-hydroxyacyl-CoA <=> Very-long-chain trans-2,3-dehydroacyl-CoA. Very-long-chain (3R)-3-hydroxyacyl-CoA <=> Very-long-chain trans-2,3-dehydroacyl-CoA + H2O (R10827, EC 4.2.1.134). Catalysed by very-long-chain (3R)-3-hydroxyacyl-CoA dehydratase: Hacd2 (119074643), Hacd1 (119076485).
  1-Phosphatidyl-1D-myo-inositol 3,5-bisphosphate <=> 1-Phosphatidyl-1D-myo-inositol 5-phosphate. 1-Phosphatidyl-1D-myo-inositol 3,5-bisphosphate + H2O <=> 1-Phosphatidyl-1D-myo-inositol 5-phosphate + Orthophosphate (R10928, EC 3.1.3.95). Catalysed by myotubularin-related protein 1/2: mtm (119078927); myotubularin-related protein 3/4: 119073853; myotubularin-related protein 6/7/8: Mtmr6 (119079587); myotubularin-related protein 14: EDTP (119074080).
  1-Phosphatidyl-1D-myo-inositol 5-phosphate <=> 1-Phosphatidyl-D-myo-inositol 4,5-bisphosphate. ATP + 1-Phosphatidyl-1D-myo-inositol 5-phosphate <=> ADP + 1-Phosphatidyl-D-myo-inositol 4,5-bisphosphate (R05803, EC 2.7.1.149). Catalysed by 1-phosphatidylinositol-5-phosphate 4-kinase: PIP4K (119083206).
  (S)-2-Aminobutanoate <=> 2-Oxobutanoate. (S)-2-Aminobutanoate + 2-Oxoglutarate <=> 2-Oxobutanoate + L-Glutamate (R10991, EC 2.6.1.42). Catalysed by branched-chain amino acid aminotransferase: Bcat.
  (S)-2-Aminobutanoate <=> 2-Oxobutanoate. L-Alanine + 2-Oxobutanoate <=> Pyruvate + (S)-2-Aminobutanoate (R10992, EC 2.6.1.44). Catalysed by alanine-glyoxylate transaminase / (R)-3-amino-2-methylpropionate-pyruvate transaminase: 119072302.
  (S)-2-Aminobutanoate <=> gamma-L-Glutamyl-L-2-aminobutyrate. ATP + L-Glutamate + (S)-2-Aminobutanoate <=> ADP + Orthophosphate + gamma-L-Glutamyl-L-2-aminobutyrate (R10993, EC 6.3.2.2). Catalysed by glutamate---cysteine ligase catalytic subunit: Gclc, 119079010; glutamate---cysteine ligase regulatory subunit: Gclm.
  gamma-L-Glutamyl-L-2-aminobutyrate <=> Ophthalmate. ATP + gamma-L-Glutamyl-L-2-aminobutyrate + Glycine <=> ADP + Orthophosphate + Ophthalmate (R10994, EC 6.3.2.3). Catalysed by glutathione synthase: 119081409.
  1-Phosphatidyl-1D-myo-inositol 3,5-bisphosphate <=> 1-Phosphatidyl-1D-myo-inositol 3-phosphate. 1-Phosphatidyl-1D-myo-inositol 3,5-bisphosphate + H2O <=> 1-Phosphatidyl-1D-myo-inositol 3-phosphate + Orthophosphate (R12124, EC 3.1.3.-). Catalysed by phosphatidylinositol 3,5-bisphosphate 5-phosphatase: FIG4 (119085912).
  Polyprenol <=> Dolichol. Dolichol + NADP+ <=> Polyprenol + NADPH + H+ (R12299, EC 1.3.1.94). Catalysed by 3-oxo-5-alpha-steroid 4-dehydrogenase 3 / polyprenol reductase: 119071534.
  Dolichol <=> Dolichyl phosphate. CTP + Dolichol <=> CDP + Dolichyl phosphate (R01018, EC 2.7.1.108). Catalysed by dolichol kinase: Dolk (119084404).
  Dolichal <=> ditrans,polycis-Polyprenal. Dolichal + NADP+ <=> ditrans,polycis-Polyprenal + NADPH + H+ (R13444, EC 1.3.1.94). Catalysed by 3-oxo-5-alpha-steroid 4-dehydrogenase 3 / polyprenol reductase: 119071534.
  C22972 <=> C22966 + Hexadecanoic acid. C22972 + H2O <=> C22966 + Hexadecanoic acid (R12687, EC 3.-.-.-). Catalysed by GPI inositol-deacylase: PGAP1.
  C22966 <=> C22967. C22966 + H2O <=> C22967 + Unsaturated fatty acid (R13395, EC 3.1.1.-). Catalysed by post-GPI attachment to proteins factor 3: PGAP3.
  Acyl-[acyl-carrier protein] + Malonyl-[acyl-carrier protein] <=> 3-Oxoacyl-[acyl-carrier protein] + CO2 + Acyl-carrier protein (R02768, EC 2.3.1.179). Catalysed by 3-oxoacyl-[acyl-carrier-protein] synthase II: 119076474.

## Other genes on the map
  RFeSP (119070954): cytochrome b-c1 complex subunit Rieske, mitochondrial [K00411; EC 7.1.1.8]
  119082525: ubiquinol-cytochrome c reductase cytochrome b subunit [K00412]
  Cyt-c1 (119081060): ubiquinol-cytochrome c reductase cytochrome c1 subunit [K00413]
  UQCR-C2 (119076810): cytochrome b-c1 complex subunit 2, mitochondrial [K00415]
  119066211: cytochrome b-c1 complex subunit 6, mitochondrial-like [K00416]
  119085292: cytochrome b-c1 complex subunit 6, mitochondrial-like [K00416]
  119086069: ubiquinol-cytochrome c reductase subunit 7 [K00417]
  UQCR-Q (119071344): ubiquinol-cytochrome c reductase subunit 8 [K00418]
  ox (119084228): ubiquinol-cytochrome c reductase subunit 9 [K00419]
  119074202: ubiquinol-cytochrome c reductase subunit 10 [K00420]
  119067486: acyl-CoA Delta(11) desaturase-like [K00507; EC 1.14.19.1]
  119068350: stearoyl-CoA desaturase 5-like [K00507; EC 1.14.19.1]
  119068351: acyl-CoA Delta(11) desaturase-like isoform X1 [K00507; EC 1.14.19.1]
  119068355: acyl-CoA desaturase [K00507; EC 1.14.19.1]
  119068358: stearoyl-CoA desaturase 5 isoform X1 [K00507; EC 1.14.19.1]
  119069234: acyl-CoA Delta(11) desaturase-like [K00507; EC 1.14.19.1]
  119070091: acyl-CoA desaturase-like [K00507; EC 1.14.19.1]
  119070444: (11Z)-hexadec-11-enoyl-CoA conjugase [K00507; EC 1.14.19.1]
  119073559: acyl-CoA Delta(11) desaturase-like [K00507; EC 1.14.19.1]
  119074430: acyl-CoA Delta(11) desaturase-like [K00507; EC 1.14.19.1]
  119080746: acyl-CoA Delta(11) desaturase-like [K00507; EC 1.14.19.1]
  119080747: acyl-CoA Delta(11) desaturase-like [K00507; EC 1.14.19.1]
  119082893: acyl-CoA Delta(11) desaturase-like [K00507; EC 1.14.19.1]
  119083688: acyl-CoA Delta(11) desaturase-like [K00507; EC 1.14.19.1]
  119083691: acyl-CoA Delta(11) desaturase-like [K00507; EC 1.14.19.1]
  Hsepi (119081361): D-glucuronyl C5-epimerase B isoform X1 [K01793; EC 5.1.3.17]
  ATPsynB (119076886): F-type H+-transporting ATPase subunit b [K02127]
  ATPsynC (119067489): F-type H+-transporting ATPase subunit c [K02128]
  ATPsynE (119085459): F-type H+-transporting ATPase subunit e [K02129]
  ATPsynF (119084288): putative ATP synthase subunit f, mitochondrial [K02130]
  ATPsynCF6 (119068689): F-type H+-transporting ATPase subunit 6 [K02131]
  blw (119080020): F-type H+-transporting ATPase subunit alpha [K02132]
  ATPsynbeta (119080178): ATP synthase subunit beta, mitochondrial [K02133; EC 7.1.2.2]
  ATPsyndelta (119068030): F-type H+-transporting ATPase subunit delta [K02134]
  119081328: F-type H+-transporting ATPase subunit epsilon [K02135]
  ATPsyngamma (119080073): F-type H+-transporting ATPase subunit gamma [K02136]
  ATPsynO (119078094): F-type H+-transporting ATPase subunit O [K02137]
  ATPsynD (119077797): F-type H+-transporting ATPase subunit d [K02138]
  ATPsynG (119066324): F-type H+-transporting ATPase subunit g [K02140]
  VhaSFD (119066194): V-type H+-transporting ATPase subunit H [K02144]
  119067470: V-type proton ATPase catalytic subunit A [K02145; EC 7.1.2.2]
  VhaAC39-1 (119071848): V-type H+-transporting ATPase subunit d [K02146]
  Vha55 (119072327): V-type H+-transporting ATPase subunit B [K02147]
  119081781: V-type H+-transporting ATPase subunit C [K02148]
  Vha26 (119075174): V-type H+-transporting ATPase subunit E [K02150]
  Vha14-1 (119068151): V-type H+-transporting ATPase subunit F [K02151]
  119074391: V-type H+-transporting ATPase subunit e [K02153]
  Vha16-1 (119079125): V-type proton ATPase 16 kDa proteolipid subunit [K02155]
  119082220: V-type proton ATPase 16 kDa proteolipid subunit-like [K02155]
  119082523: LOW QUALITY PROTEIN: cytochrome c oxidase subunit 1-like [K02256; EC 7.1.1.9]
  119084559: LOW QUALITY PROTEIN: cytochrome c oxidase subunit 1-like [K02256; EC 7.1.1.9]
  Cox11 (119078266): cytochrome c oxidase assembly protein subunit 11 [K02258]
  119084558: cytochrome c oxidase subunit 2 [K02261]
  COX4 (119082380): cytochrome c oxidase subunit 4 [K02263]
  119079711: cytochrome c oxidase subunit 5A, mitochondrial-like [K02264]
  119083470: cytochrome c oxidase subunit 5A, mitochondrial-like [K02264]
  119072088: cytochrome c oxidase subunit 5b [K02265]
  levy (119079394): cytochrome c oxidase subunit 6a [K02266]
  119069832: cytochrome c oxidase subunit 6c [K02268]
  COX7A (119069763): cytochrome c oxidase subunit 7a [K02270]
  119072600: cytochrome c oxidase subunit 7c [K02272]
  119071689: glucosamine-6-phosphate isomerase-like [K02564; EC 3.5.99.6]
  119077149: glucosamine-6-phosphate isomerase [K02564; EC 3.5.99.6]
  sfl (119081074): bifunctional heparan sulfate N-deacetylase/N-sulfotransferase [K02577; EC 3.5.1.-, 2.8.2.8]
  VhaPPA1-1 (119080521): V-type H+-transporting ATPase 21kDa proteolipid subunit [K03661]
  119072594: V-type proton ATPase subunit S1-like [K03662]
  ND-18 (119084172): NADH dehydrogenase (ubiquinone) Fe-S protein 4 [K03937]
  ND-15 (119076317): NADH dehydrogenase (ubiquinone) Fe-S protein 5 [K03938]
  ND-13A (119076321): NADH dehydrogenase (ubiquinone) Fe-S protein 6 [K03939]
  119084822: NADH dehydrogenase (ubiquinone) 1 alpha subcomplex subunit 1 [K03945]
  ND-MLRQ (119069288): NADH dehydrogenase (ubiquinone) 1 alpha subcomplex subunit 4 [K03948]
  ND-13B (119074353): NADH dehydrogenase (ubiquinone) 1 alpha subcomplex subunit 5 [K03949]
  ND-B14 (119085543): NADH dehydrogenase (ubiquinone) 1 alpha subcomplex subunit 6 [K03950]
  119078651: NADH dehydrogenase (ubiquinone) 1 alpha subcomplex subunit 7 [K03951]
  ND-19 (119080797): NADH dehydrogenase (ubiquinone) 1 alpha subcomplex subunit 8 [K03952]
  ND-39 (119071505): NADH dehydrogenase (ubiquinone) 1 alpha subcomplex subunit 9 [K03953]
  ND-42 (119084100): NADH dehydrogenase (ubiquinone) 1 alpha subcomplex subunit 10 [K03954]
  ND-ACP (119085113): NADH dehydrogenase (ubiquinone) 1 alpha/beta subcomplex 1, acyl-carrier protein [K03955]
  ND-B14.7 (119066172): NADH dehydrogenase (ubiquinone) 1 alpha subcomplex subunit 11 [K03956]
  ND-MNLL (119084910): NADH dehydrogenase (ubiquinone) 1 beta subcomplex subunit 1 [K03957]
  119069135: NADH dehydrogenase (ubiquinone) 1 beta subcomplex subunit 2 [K03958]
  ND-B12 (119071097): NADH dehydrogenase (ubiquinone) 1 beta subcomplex subunit 3 [K03959]
  ND-B15 (119069717): NADH dehydrogenase (ubiquinone) 1 beta subcomplex subunit 4 [K03960]
  ND-SGDH (119080529): NADH dehydrogenase (ubiquinone) 1 beta subcomplex subunit 5 [K03961]
  ND-B17 (119077153): NADH dehydrogenase (ubiquinone) 1 beta subcomplex subunit 6 [K03962]
  ND-B18 (119073903): NADH dehydrogenase (ubiquinone) 1 beta subcomplex subunit 7 [K03963]
  ND-ASHI (119075816): NADH dehydrogenase (ubiquinone) 1 beta subcomplex subunit 8 [K03964]
  ND-B22 (119066375): NADH dehydrogenase (ubiquinone) 1 beta subcomplex subunit 9 [K03965]
  ND-PDSW (119085364): NADH dehydrogenase (ubiquinone) 1 beta subcomplex subunit 10 [K03966]
  ND-B14.5B (119078505): NADH dehydrogenase (ubiquinone) 1 subunit C2 [K03968]
  GAA1 (119083255): GPI-anchor transamidase subunit GAA1 [K05289]
  PIG-K (119073276): GPI-anchor transamidase subunit K [K05290]
  PIG-T (119084223): GPI-anchor transamidase subunit T [K05292]
  PIG-U (119085411): GPI-anchor transamidase subunit U [K05293]
  119073776: cytochrome c-like [K08738]
  119076965: cytochrome c [K08738]
  119067137: delta(12)-oleate desaturase-like [K10256; EC 1.14.19.6, 1.14.19.22]
  119073867: delta(12)-oleate desaturase-like [K10256; EC 1.14.19.6, 1.14.19.22]
  119077976: delta(12)-oleate desaturase-like isoform X1 [K10256; EC 1.14.19.6, 1.14.19.22]
  119084236: delta(12)-oleate desaturase-like [K10256; EC 1.14.19.6, 1.14.19.22]
  119085821: delta(12)-oleate desaturase-like [K10256; EC 1.14.19.6, 1.14.19.22]
  NP15.6 (119078053): NADH dehydrogenase (ubiquinone) 1 beta subcomplex subunit 11 [K11351]
  ND-B17.2 (119078548): NADH dehydrogenase (ubiquinone) 1 alpha subcomplex subunit 12 [K11352]
  ND-B16.6 (119077023): NADH dehydrogenase (ubiquinone) 1 alpha subcomplex subunit 13 [K11353]
  119067498: cytochrome P450 307a1-like [K14939]
  119075661: cytochrome P450 307a1-like [K14939]
  119075331: 6-phosphofructo-2-kinase/fructose-2, 6-bisphosphatase-like isoform X1 [K19028; EC 2.7.1.105, 3.1.3.46]
  Pfrx (119082648): 6-phosphofructo-2-kinase/fructose-2, 6-bisphosphatase isoform X1 [K19029; EC 2.7.1.105, 3.1.3.46]
  Tdc2 (119081376): tyrosine decarboxylase isoform X1 [K22329; EC 4.1.1.25]
  119084279: fumarylacetoacetate hydrolase domain-containing protein 2 [K29029; EC 5.3.2.2]

## Modules complete in this genome
  Serine biosynthesis, glycerate-3P => serine (M00020)
  GABA (gamma-Aminobutyrate) shunt (M00027)
  C10-C20 isoprenoid biosynthesis, non-plant eukaryotes (M00367)
  Methionine degradation (M00035)
  Ascorbate biosynthesis, animals, glucose-1P => ascorbate (M00129)
  Pyrimidine degradation, uracil => beta-alanine, thymine => 3-aminoisobutanoate (M00046)
  De novo purine biosynthesis, PRPP + glutamine => IMP (M00048)
  Adenine ribonucleotide biosynthesis, IMP => ADP,ATP (M00049)
  Guanine ribonucleotide biosynthesis, IMP => GDP,GTP (M00050)
  Pyrimidine ribonucleotide biosynthesis, UMP => UDP/UTP,CDP/CTP (M00052)
  Inositol phosphate metabolism, PI=> PIP2 => Ins(1,4,5)P3 => Ins(1,3,4,5)P4 (M00130)
  Inositol phosphate metabolism, Ins(1,3,4,5)P4 => Ins(1,3,4)P3 => myo-inositol (M00131)
  Polyamine biosynthesis, arginine => ornithine => putrescine (M00134)
  Deoxyribonucleotide biosynthesis, ADP/GDP/CDP/UDP => dATP/dGTP/dCTP/dUTP (M00053)
  Leucine degradation, leucine => acetoacetate + acetyl-CoA (M00036)
  beta-Oxidation, acyl-CoA synthesis (M00086)
  N-glycan precursor biosynthesis (M00055)
  Glycosaminoglycan biosynthesis, linkage tetrasaccharide (M00057)
  Glycosaminoglycan biosynthesis, chondroitin sulfate backbone (M00058)
  Glycosaminoglycan biosynthesis, heparan sulfate backbone (M00059)
  Cysteine biosynthesis, homocysteine + serine => cysteine (M00338)
  Tyrosine degradation, tyrosine => homogentisate (M00044)
  NADH dehydrogenase (ubiquinone) Fe-S protein/flavoprotein complex, mitochondria (M00143)
  Succinate dehydrogenase (ubiquinone) (M00148)
  Citrate cycle, first carbon oxidation, oxaloacetate => 2-oxoglutarate (M00010)
  Citrate cycle, second carbon oxidation, 2-oxoglutarate => oxaloacetate (M00011)
  Glycolysis, core module involving three-carbon compounds (M00002)
  Gluconeogenesis, oxaloacetate => fructose-6P (M00003)
  Pentose phosphate pathway (Pentose phosphate cycle) (M00004)
  PRPP biosynthesis, ribose-5P => PRPP (M00005)
  Pentose phosphate pathway, oxidative phase, glucose-6P => ribulose-5P (M00006)
  Glycolysis (Embden-Meyerhof pathway), glucose => pyruvate (M00001)
  Glutathione biosynthesis, glutamate => glutathione (M00118)
  Fatty acid elongation in endoplasmic reticulum (M00415)
  Pentose phosphate pathway, non-oxidative phase, fructose-6P => ribose-5P (M00007)
  Citrate cycle (TCA cycle, Krebs cycle) (M00009)
  Malonate semialdehyde pathway, propanoyl-CoA => acetyl-CoA (M00013)
  Glucuronate pathway (uronate pathway) (M00014)
  Proline biosynthesis, glutamate => proline (M00015)
  Coenzyme A biosynthesis, pantothenate => CoA (M00120)
  Lycopene biosynthesis, geranylgeranyl-PP => lycopene (M00097)
  Acylglycerol degradation (M00098)
  Sphingosine biosynthesis (M00099)
  Sphingosine degradation (M00100)
  Purine degradation, xanthine => urea (M00546)
  Cytochrome bc1 complex respiratory unit (M00151)
  UDP-Glc biosynthesis, Glc => UDP-Glc (M00549)
  Glycine cleavage system (M00621)
  Galactose degradation, Leloir pathway, galactose => alpha-D-glucose-1P (M00632)
  UDP-Gal biosynthesis, Gal => UDP-Gal (M00554)
  N-glycosylation by oligosaccharyltransferase (M00072)
  N-glycan precursor trimming (M00073)
  Dermatan sulfate degradation (M00076)
  V-type ATPase, eukaryotes (M00160)
  Fatty acid biosynthesis, initiation (M00082)
  Fatty acid biosynthesis, elongation (M00083)
  Pyruvate oxidation, pyruvate => acetyl-CoA (M00307)
  Fatty acid elongation in mitochondria (M00085)
  beta-Oxidation (M00087)
  Triacylglycerol biosynthesis (M00089)
  Phosphatidylcholine (PC) biosynthesis, PE => PC (M00091)
  Phosphatidylethanolamine (PE) biosynthesis, ethanolamine => PE (M00092)
  Ceramide biosynthesis (M00094)
  beta-Oxidation, peroxisome, VLCFA (M00861)
  Heme biosynthesis, animals and fungi, glycine => heme (M00868)
  Tetrahydrobiopterin biosynthesis, GTP => BH4 (M00842)
  Glycogen degradation, glycogen => glucose-6P (M00855)
  Lipoic acid biosynthesis, eukaryotes, octanoyl-ACP => dihydrolipoyl-H (M00882)
  Lipoic acid biosynthesis, animals and bacteria, octanoyl-ACP => dihydrolipoyl-H => dihydrolipoyl-E2 (M00883)
  Molybdenum cofactor biosynthesis, GTP => molybdenum cofactor (M00880)
  UDP-GlcNAc biosynthesis, eukaryotes, Fru-6P => UDP-GlcNAc (M00892)
  Pyrimidine deoxyribonucleotide biosynthesis, UDP => dTTP (M00938)
  Proline degradation, proline => glutamate (M00970)
  Proline metabolism (M00972)
  Guanine ribonucleotide degradation, GMP => Urate (M00959)
  Adenine ribonucleotide degradation, AMP => Urate (M00958)
  NAD biosynthesis, tryptophan => quinolinate => NAD (M00912)
  Pyridoxal phosphate biosynthesis, R5P + glyceraldehyde-3P + glutamine => pyridoxal-P (M00916)
  GDP-L-Fuc biosynthesis, GDP-Man => GDP-L-Fuc (M01016)
  GPI-anchor remodeling (M00983)
  Molting hormone biosynthesis, insects, 2,22,25-trideoxyecdysone => ecdysone => 20-hydroxyecdysone (M01013)
  UDP-GlcNAc biosynthesis, GlcNAc => UDP-GlcNAc (M01003)
  GDP-Man biosynthesis, Man => GDP-Man (M01015)
  Juvenile hormone biosynthesis, insects, farnesyl-PP => juvenile hormone III (M01047)
  GDP-Man biosynthesis, Fru-6P => GDP-Man (M01000)

## Related pathways
  Glycolysis / Gluconeogenesis; Citrate cycle (TCA cycle); Pentose phosphate pathway; Pentose and glucuronate interconversions; Fructose and mannose metabolism; Galactose metabolism; Ascorbate and aldarate metabolism; Fatty acid biosynthesis; Fatty acid elongation; Fatty acid degradation; Steroid biosynthesis; Ubiquinone and other terpenoid-quinone biosynthesis; Oxidative phosphorylation; Arginine biosynthesis; Purine metabolism; Caffeine metabolism; Pyrimidine metabolism; Alanine, aspartate and glutamate metabolism; Glycine, serine and threonine metabolism; Cysteine and methionine metabolism; Valine, leucine and isoleucine degradation; Valine, leucine and isoleucine biosynthesis; Lysine degradation; Penicillin and cephalosporin biosynthesis; Arginine and proline metabolism; Histidine metabolism; Tyrosine metabolism; Phenylalanine metabolism; Tryptophan metabolism; Phenylalanine, tyrosine and tryptophan biosynthesis; beta-Alanine metabolism; Taurine and hypotaurine metabolism; Phosphonate and phosphinate metabolism; Selenocompound metabolism; D-Amino acid metabolism; Glutathione metabolism; Starch and sucrose metabolism; N-Glycan biosynthesis; Other glycan degradation; Mucin type O-glycan biosynthesis; Various types of N-glycan biosynthesis; Other types of O-glycan biosynthesis; Mannose type O-glycan biosynthesis; Amino sugar and nucleotide sugar metabolism; Glycosaminoglycan degradation; Glycosaminoglycan biosynthesis - chondroitin sulfate / dermatan sulfate; Glycosaminoglycan biosynthesis - heparan sulfate / heparin; Glycerolipid metabolism; Inositol phosphate metabolism; Glycosylphosphatidylinositol (GPI)-anchor biosynthesis; Glycerophospholipid metabolism; Ether lipid metabolism; Arachidonic acid metabolism; Linoleic acid metabolism; alpha-Linolenic acid metabolism; Sphingolipid metabolism; Glycosphingolipid biosynthesis - lacto and neolacto series; Glycosphingolipid biosynthesis - globo and isoglobo series; Glycosphingolipid biosynthesis - ganglio series; Pyruvate metabolism; Glyoxylate and dicarboxylate metabolism; Propanoate metabolism; Butanoate metabolism; One carbon pool by folate; Thiamine metabolism; Riboflavin metabolism; Vitamin B6 metabolism; Nicotinate and nicotinamide metabolism; Pantothenate and CoA biosynthesis; Biotin metabolism; Lipoic acid metabolism; Folate biosynthesis; Retinol metabolism; Porphyrin metabolism; Terpenoid backbone biosynthesis; Nitrogen metabolism; Sulfur metabolism; Metabolism of xenobiotics by cytochrome P450; Insect hormone biosynthesis; Drug metabolism - cytochrome P450; Drug metabolism - other enzymes; Biosynthesis of unsaturated fatty acids
